One subsystem of 2702.104 (emmamglass/bacterialvaginosis_interactions), a genome-scale metabolic model of Gardnerella vaginalis: 6 reactions and 7 genes.
The model file names no subsystems; reactions are grouped by the subsystem or pathway that their identifiers have in BiGG, VMH, KEGG or MetaCyc, so a group may be only a fragment of its pathway.
Identifiers like lrs:PX52LOC_03356 are KEGG genes, often of other species, which seem to stand in for this genome's matching genes.

reaction | equation | compartment | EC | gene rule | PMID
R06099 | LacCer + H2O ⇌ alpha-D-Galactose + Glucocerebroside | cytosol | 3.2.1.23 | lrs:PX52LOC_03356 or gvh:HMPREF9231_1385 or alus:STSP2_02529 or tit:Thit_0052 | -
Sulfatide sulfohydrolase | Sulfatide + H2O ⇌ Cerebroside + Sulfate + H+ | cytosol | 3.1.6.1, 3.1.6.8 | vir:X953_15095 | -
Acylneuraminyl hydrolase | 5-acetamido-3,5-dideoxy-D-glycero-beta-D-galacto-non-2-ulopyranosonate + Cerebroside ⇌ GM4 + H2O | cytosol | 3.2.1.18 | gvg:HMPREF0421_20186 or gvh:HMPREF9231_0063 | -
3-oxosphinganine synthetase | L-Serine + H+ + Palmitoyl-CoA ⇌ 3-Dehydrosphinganine + CoA + CO2 | cytosol | 2.3.1.50 | - | -
Sphinganine:NADP+ 3-oxidoreductase | NADP + Sphinganine ⇌ NADPH + H+ + 3-Dehydrosphinganine | cytosol | 1.1.1.102 | - | -
Sphinganine Kinase | Sphinganine + ATP ⇌ ADP + H+ + Sphinganine 1-phosphate | cytosol | 2.7.1.91 | - | -

Genes: lrs:PX52LOC_03356, gvh:HMPREF9231_1385, alus:STSP2_02529, tit:Thit_0052, vir:X953_15095, gvg:HMPREF0421_20186, gvh:HMPREF9231_0063

Subsystem: Sphingolipid metabolism